One subsystem of Eggerthella_lenta_ATCC_25559 (turnbaughlab/2022_Elenta_metabolicReconstructions), a genome-scale metabolic model of Eggerthella lenta: 42 reactions and 54 genes.

1. R07384
   CMP + 2 H+ + Plasmenylethanolamine <=> 1-Alkenyl-2-acylglycerol + CDP-ethanolamine(1-)  (cytosol)
   Genes: Eggerthella_lenta_ATCC25559.CDS.1457 or Eggerthella_lenta_ATCC25559.CDS.1457_CDS

2. CDP-glycerol polyglycerophosphate glycerophosphotransferase
   N-Acetyl-beta-D-mannosaminyl-1,4-N-acetyl-D- glucosaminyldiphosphoundecaprenol + 45 CDPglycerol <=> 45 CMP + 45 H+ + Prenol-45n teichoic acid  (cytosol)

3. D-alanine-polyphosphoribitol ligase
   45 D-alanine + 45 ATP + Prenol-45n teichoic acid => 45 AMP + 45 H2O + 45 Diphosphate + Prenol-45n teichoic acid-alanine substituted  (cytosol)
   Genes: (Eggerthella_lenta_ATCC25559.CDS.9_CDS or Eggerthella_lenta_ATCC25559.CDS.9) and (Eggerthella_lenta_ATCC25559.CDS.8 or Eggerthella_lenta_ATCC25559.CDS.8_CDS) and (Eggerthella_lenta_ATCC25559.CDS.7 or Eggerthella_lenta_ATCC25559.CDS.7_CDS) and (Eggerthella_lenta_ATCC25559.CDS.10 or Eggerthella_lenta_ATCC25559.CDS.10_CDS)

4. Teichoic acid D-alanine substituted export
   Peptidoglycan polymer (n-1 subunits) + Prenol-45n teichoic acid-alanine substituted <=> glycerol teichoic acid (n=45), linked, D-ala substituted + Undecaprenyl phosphate  (cytosol)
   Genes: unknown gene and (Eggerthella_lenta_ATCC25559.CDS.1724 or Eggerthella_lenta_ATCC25559.CDS.1724_CDS)

5. UDP-N-acetylglucosamine:undecaprenylphosphate N-acetylglucosamine -1-phosphate transferase
   UDP-N-acetyl-alpha-D-glucosamine(2-) + Undecaprenyl phosphate => UMP + Undecaprenyl diphospho N-acetyl-glucosamine  (cytosol)

6. Minor teichoic acid synthesis (n=30)
   H2O + 30 UDP-N-acetyl-D-galactosamine(2-) + 30 UDPglucose <=> minor teichoic acid (acetylgalactosamine glucose phosphate, n=30) + 30 UDP + 30 UMP  (cytosol)

7. teichuronic acid n=45 unlinked GalNAc-GlcA repeated
   45 UDP-N-acetyl-D-galactosamine(2-) + 45 UDP-D-glucuronate <=> 45 H+ + teichuronic acid (GlcA + GalNac, 45 repeating unit) + 45 UDP + 45 UMP  (cytosol)
   Genes: unknown genes and (Eggerthella_lenta_ATCC25559.CDS.2391_CDS or Eggerthella_lenta_ATCC25559.CDS.2391) and unknown gene

8. phospho-N-acetylmuramoyl-pentapeptide-transferase (gamma-glutamate), EC 2.7.8.13
   UDP-N-acetylmuramoyl-L-alanyl-gamma-D-glutamyl-L-lysyl-D-alanyl-D-alanine + Undecaprenyl phosphate => Undecaprenyl-diphospho-N-acetylmuramoyl-L-alanyl-gamma-D-glutamyl-L-lysyl-D-alanyl-D-alanine + UMP  (cytosol)
   Genes: Eggerthella_lenta_ATCC25559.CDS.1457_CDS or Eggerthella_lenta_ATCC25559.CDS.1457

9. UDP-N-acetylglucosamine-N-acetylmuramyl-(pentapeptide)pyrophosphoryl-undecaprenol N-acetylglucosamine transferase, EC 2.4.1.227
   Undecaprenyl-diphospho-N-acetylmuramoyl-L-alanyl-gamma-D-glutamyl-L-lysyl-D-alanyl-D-alanine + UDP-N-acetyl-alpha-D-glucosamine(2-) => H+ + Undecaprenyl-diphospho-N-acetylmuramoyl-(N-acetylglucosamine)-L-alanyl-gamma-D-glutamyl-L-lysyl-D-alanyl-D-alanine + UDP  (cytosol)
   Genes: Eggerthella_lenta_ATCC25559.CDS.1460 or Eggerthella_lenta_ATCC25559.CDS.1460_CDS

10. glutamine synthetase (uaaGgla), EC 6.3.1.2, 6.3.5.-
   ATP + Ammonium + Undecaprenyl-diphospho-N-acetylmuramoyl-(N-acetylglucosamine)-L-alanyl-gamma-D-glutamyl-L-lysyl-D-alanyl-D-alanine => ADP + H+ + phosphate + Undecaprenyl-diphospho-N-acetylmuramoyl-(N-acetylglucosamine)-L-alanyl-D-isoglutaminyl-L-lysyl-D-alanyl-D-alanine  (cytosol)
   Genes: Eggerthella_lenta_ATCC25559.CDS.1692 or Eggerthella_lenta_ATCC25559.CDS.1692_CDS

11. phospho-N-acetylmuramoyl-pentapeptide-transferase (meso-2,6-diaminopimelate), EC 2.7.8.13
   Undecaprenyl phosphate + UDP-N-acetylmuramoyl-L-alanyl-D-glutamyl-meso-2,6-diaminopimeloyl-D-alanyl-D-alanine => Undecaprenyl-diphospho-N-acetylmuramoyl-L-alanyl-D-glutamyl-meso-2,6-diaminopimeloyl-D-alanyl-D-alanine + UMP  (cytosol)
   Genes: Eggerthella_lenta_ATCC25559.CDS.1457 or Eggerthella_lenta_ATCC25559.CDS.1457_CDS

12. UDP-N-acetylglucosamine-N-acetylmuramyl-(pentapeptide)pyrophosphoryl-undecaprenol N-acetylglucosamine transferase, EC 2.4.1.227
   UDP-N-acetyl-alpha-D-glucosamine(2-) + Undecaprenyl-diphospho-N-acetylmuramoyl-L-alanyl-D-glutamyl-meso-2,6-diaminopimeloyl-D-alanyl-D-alanine => H+ + Undecaprenyl-diphospho-N-acetylmuramoyl-(N-acetylglucosamine)-L-ala-D-glu-meso-2,6-diaminopimeloyl-D-ala-D-ala + UDP  (cytosol)
   Genes: Eggerthella_lenta_ATCC25559.CDS.1460 or Eggerthella_lenta_ATCC25559.CDS.1460_CDS

13. glutamine synthetase (uaagmda), EC 6.3.1.2
   ATP + Ammonium + Undecaprenyl-diphospho-N-acetylmuramoyl-(N-acetylglucosamine)-L-ala-D-glu-meso-2,6-diaminopimeloyl-D-ala-D-ala => ADP + H+ + phosphate + Undecaprenyl-diphospho-N-acetylmuramoyl-(N-acetylglucosamine)-L-alanyl-D-glutaminyl-meso-2,6-diaminopimeloyl-D-alanyl-D-alanine  (cytosol)
   Genes: Eggerthella_lenta_ATCC25559.CDS.1692_CDS or Eggerthella_lenta_ATCC25559.CDS.1692

14. Peptidoglycan subunit synthesis
   Peptidoglycan polymer (n-1 subunits) + H+ + Undecaprenyl-diphospho-N-acetylmuramoyl-(N-acetylglucosamine)-L-ala-D-glu-meso-2,6-diaminopimeloyl-D-ala-D-ala => Peptidoglycan polymer (n subunits) + CO2 + Undecaprenyl diphosphate  (cytosol)
   Genes: Eggerthella_lenta_ATCC25559.CDS.1995 or Eggerthella_lenta_ATCC25559.CDS.1971_CDS or Eggerthella_lenta_ATCC25559.CDS.1971 or Eggerthella_lenta_ATCC25559.CDS.1995_CDS or Eggerthella_lenta_ATCC25559.CDS.1769 or Eggerthella_lenta_ATCC25559.CDS.1769_CDS

15. undecaprenyl-diphosphatase
   H2O + Undecaprenyl diphosphate => H+ + phosphate + Undecaprenyl phosphate  (cytosol)
   Genes: Eggerthella_lenta_ATCC25559.CDS.636_CDS or Eggerthella_lenta_ATCC25559.CDS.636

16. Teichoic acid glucose substituted export
   Peptidoglycan polymer (n-1 subunits) + Prenol-45n teichoic acid-glucose substituted <=> glycerol teichoic acid (n=45), linked, glucose substituted + Undecaprenyl phosphate  (cytosol)
   Genes: unknown gene and (Eggerthella_lenta_ATCC25559.CDS.1724 or Eggerthella_lenta_ATCC25559.CDS.1724_CDS)

17. Teichoic acid unsubstituted export
   Peptidoglycan polymer (n-1 subunits) + Prenol-45n teichoic acid <=> glycerol teichoic acid (n=45), linked, unsubstituted + Undecaprenyl phosphate  (cytosol)
   Genes: (Eggerthella_lenta_ATCC25559.CDS.1724_CDS or Eggerthella_lenta_ATCC25559.CDS.1724) and unknown gene

18. Polyglycerol-phosphate alpha-glucosyltransferase
   Prenol-45n teichoic acid + 45 UDPglucose <=> 45 H+ + Prenol-45n teichoic acid-glucose substituted + 45 UDP  (cytosol)

19. Ethanolamine ammonia-lyase, EC 4.3.1.7
   Ethanolamine => acetaldehyde + Ammonium  (cytosol)
   Genes: Eggerthella_lenta_ATCC25559.CDS.2322 or Eggerthella_lenta_ATCC25559.CDS.2322_CDS

20. glucosamine-1-phosphate N-acetyltransferase, EC 2.3.1.157, 2.3.1.4
   Acetyl-CoA + D-Glucosamine 1-phosphate => N-Acetyl-D-glucosamine 1-phosphate + CoA + H+  (cytosol)
   Genes: (Eggerthella_lenta_ATCC25559.CDS.2165_CDS or Eggerthella_lenta_ATCC25559.CDS.2165) and (Eggerthella_lenta_ATCC25559.CDS.2165 or Eggerthella_lenta_ATCC25559.CDS.2165_CDS)

21. glutamine synthetase (uaaAgld), EC 6.3.1.2
   ATP + Ammonium + Undecaprenyl-diphospho-N-acetylmuramoyl-(N-acetylglucosamine)-L-alanyl-D-glutamyl-L-lysyl-D-alanyl-D-alanine => ADP + H+ + phosphate + Undecaprenyl-diphospho-N-acetylmuramoyl-(N-acetylglucosamine)-L-alanyl-D-glutaminyl-L-lysyl-D-alanyl-D-alanine  (cytosol)
   Genes: Eggerthella_lenta_ATCC25559.CDS.1692_CDS or Eggerthella_lenta_ATCC25559.CDS.1692

22. Hexadecanoyl(palmitoyl)-glycerol-3-phosphate O-acyltransferase
   Glycerol 3-phosphate + fa6coa,Iso-C16:0 CoA Isohexadecanoyl-CoA <=> 1-hexadecanoyl-sn-glycerol 3-phosphate + CoA  (cytosol)
   Genes: (Eggerthella_lenta_ATCC25559.CDS.409 or Eggerthella_lenta_ATCC25559.CDS.409_CDS) and (Eggerthella_lenta_ATCC25559.CDS.378_CDS or Eggerthella_lenta_ATCC25559.CDS.378)

23. phosphoglucosamine mutase, EC 5.4.2.10
   D-Glucosamine 1-phosphate <=> D-Glucosamine 6-phosphate  (cytosol)
   Genes: Eggerthella_lenta_ATCC25559.CDS.2766_CDS or Eggerthella_lenta_ATCC25559.CDS.1325 or Eggerthella_lenta_ATCC25559.CDS.2766 or Eggerthella_lenta_ATCC25559.CDS.1325_CDS

24. Stearoyl-glycerol-3-phosphate O-acyltransferase
   Glycerol 3-phosphate + Stearoyl-CoA (n-C18:0CoA) => 1-octadecanoyl-sn-glycerol 3-phosphate + CoA  (cytosol)
   Genes: (Eggerthella_lenta_ATCC25559.CDS.409 or Eggerthella_lenta_ATCC25559.CDS.409_CDS) and (Eggerthella_lenta_ATCC25559.CDS.378_CDS or Eggerthella_lenta_ATCC25559.CDS.378)

25. Tetradecanoyl-CoA(myristoyl)-glycerol-3-phosphate O-acyltransferase
   Glycerol 3-phosphate + Tetradecanoyl-CoA (n-C14:0CoA) <=> 1-tetradecanoyl-sn-glycerol 3-phosphate + CoA  (cytosol)
   Genes: (Eggerthella_lenta_ATCC25559.CDS.409_CDS or Eggerthella_lenta_ATCC25559.CDS.409) and (Eggerthella_lenta_ATCC25559.CDS.378 or Eggerthella_lenta_ATCC25559.CDS.378_CDS)

26. DTDP-4-Dehydrorhamnose 3, 5-Epimerase, EC 5.1.3.13
   dTDP-4-dehydro-6-deoxy-alpha-D-glucose(2-) => dTDP-4-dehydro-6-deoxy-L-mannose(2-)  (cytosol)
   Genes: Eggerthella_lenta_ATCC25559.CDS.1720_CDS or Eggerthella_lenta_ATCC25559.CDS.1720

27. Myristoyl-lipoteichoic acid synthesis n=24 unlinked D-alanine substituted
   24 D-alanine + 24 ATP + Myristoyllipoteichoic acid (n=24), linked, unsubstituted => 24 AMP + 24 H2O + Myristoyllipoteichoic acid (n=24), linked, D-alanine substituted + 24 Diphosphate  (cytosol)
   Genes: Eggerthella_lenta_ATCC25559.CDS.10 or Eggerthella_lenta_ATCC25559.CDS.10_CDS

28. Palmitoyl-lipoteichoic acid synthesis n=24 unlinked D-alanine substituted
   24 D-alanine + 24 ATP + Palmitoyllipoteichoic acid (n=24), linked, unsubstituted => 24 AMP + 24 H2O + Palmitoyllipoteichoic acid (n=24), linked, D-alanine substituted + 24 Diphosphate  (cytosol)
   Genes: Eggerthella_lenta_ATCC25559.CDS.10_CDS or Eggerthella_lenta_ATCC25559.CDS.10

29. Stearoyl-lipoteichoic acid synthesis n=24 unlinked D-alanine substituted
   24 D-alanine + 24 ATP + Stearoyllipoteichoic acid (n=24), linked, unsubstituted => 24 AMP + 24 H2O + 24 Diphosphate + Stearoyllipoteichoic acid (n=24), linked, D-alanine substituted  (cytosol)
   Genes: Eggerthella_lenta_ATCC25559.CDS.10_CDS or Eggerthella_lenta_ATCC25559.CDS.10

30. Anteisopentadecanoyl-lipoteichoic acid synthesis n=24 unlinked D-alanine substituted
   Anteisopentadecanoyllipoteichoic acid (n=24), linked, unsubstituted + 24 D-alanine + 24 ATP => Anteisopentadecanoyllipoteichoic acid (n=24), linked, D-alanine substituted + 24 AMP + 24 H2O + 24 Diphosphate  (cytosol)
   Genes: Eggerthella_lenta_ATCC25559.CDS.10_CDS or Eggerthella_lenta_ATCC25559.CDS.10

31. Anteisoheptadecanoyl-lipoteichoic acid synthesis n=24 unlinked D-alanine substituted
   Anteisoheptadecanoyllipoteichoic acid (n=24), linked, unsubstituted + 24 D-alanine + 24 ATP => Anteisoheptadecanoyllipoteichoic acid (n=24), linked, D-alanine substituted + 24 AMP + 24 H2O + 24 Diphosphate  (cytosol)
   Genes: Eggerthella_lenta_ATCC25559.CDS.10_CDS or Eggerthella_lenta_ATCC25559.CDS.10

32. Isotetradecanoyl-lipoteichoic acid synthesis n=24 unlinked D-alanine substituted
   24 D-alanine + 24 ATP + Isotetradecanoyllipoteichoic acid (n=24), linked, unsubstituted => 24 AMP + 24 H2O + Isotetradecanoyllipoteichoic acid (n=24), linked, D-alanine substituted + 24 Diphosphate  (cytosol)
   Genes: Eggerthella_lenta_ATCC25559.CDS.10_CDS or Eggerthella_lenta_ATCC25559.CDS.10

33. Isopentadecanoyl-lipoteichoic acid synthesis n=24 unlinked D-alanine substituted
   24 D-alanine + 24 ATP + Isopentadecanoyllipoteichoic acid (n=24), linked, unsubstituted => 24 AMP + 24 H2O + Isopentadecanoyllipoteichoic acid (n=24), linked, D-alanine substituted + 24 Diphosphate  (cytosol)
   Genes: Eggerthella_lenta_ATCC25559.CDS.10 or Eggerthella_lenta_ATCC25559.CDS.10_CDS

34. Isohexadecanoyl-lipoteichoic acid synthesis n=24 unlinked D-alanine substituted
   24 D-alanine + 24 ATP + Isohexadecanoyllipoteichoic acid (n=24), linked, unsubstituted => 24 AMP + 24 H2O + Isohexadecanoyllipoteichoic acid (n=24), linked, D-alanine substituted + 24 Diphosphate  (cytosol)
   Genes: Eggerthella_lenta_ATCC25559.CDS.10 or Eggerthella_lenta_ATCC25559.CDS.10_CDS

35. Isoheptadecanoyl-lipoteichoic acid synthesis n=24 unlinked D-alanine substituted
   24 D-alanine + 24 ATP + Isoheptadecanoyllipoteichoic acid (n=24), linked, unsubstituted => 24 AMP + 24 H2O + Isoheptadecanoyllipoteichoic acid (n=24), linked, D-alanine substituted + 24 Diphosphate  (cytosol)
   Genes: Eggerthella_lenta_ATCC25559.CDS.10_CDS or Eggerthella_lenta_ATCC25559.CDS.10

36. UDP-N-acetylenolpyruvoylglucosamine reductase, EC 1.3.1.98
   H+ + NADPH + UDP-N-acetyl-3-O-(1-carboxyvinyl)-D-glucosamine => NADP+ + UDP-N-acetylmuramate  (cytosol)
   Genes: Eggerthella_lenta_ATCC25559.CDS.486 or Eggerthella_lenta_ATCC25559.CDS.486_CDS or Eggerthella_lenta_ATCC25559.CDS.1462_CDS or Eggerthella_lenta_ATCC25559.CDS.1462

37. UDP-N-acetylmuramoyl-L-alanine synthetase, EC 6.3.2.8
   L-alanine + ATP + UDP-N-acetylmuramate => ADP + H+ + phosphate + UDP-N-acetylmuramoyl-L-alanine  (cytosol)
   Genes: Eggerthella_lenta_ATCC25559.CDS.1461 or Eggerthella_lenta_ATCC25559.CDS.1461_CDS

38. UDP-N-acetylmuramoyl-L-alanyl-D-glutamate synthetase, EC 6.3.2.9
   ATP + D-Glutamate + UDP-N-acetylmuramoyl-L-alanine => ADP + H+ + phosphate + UDP-N-acetylmuramoyl-L-alanyl-D-glutamate  (cytosol)
   Genes: Eggerthella_lenta_ATCC25559.CDS.1458_CDS or Eggerthella_lenta_ATCC25559.CDS.1458

39. UDP-N-acetylmuramoyl-L-alanyl-D-glutamate:L-lysine ligase
   ATP + L-lysine + UDP-N-acetylmuramoyl-L-alanyl-D-glutamate <=> ADP + H+ + phosphate + UDP-N-acetylmuramoyl-L-alanyl-alpha-D-glutamyl-L-lysine  (cytosol)
   Genes: Eggerthella_lenta_ATCC25559.CDS.2893 or Eggerthella_lenta_ATCC25559.CDS.2893_CDS

40. UDP-N-acetylmuramoyl-L-alanyl-D-glutamyl-meso-2,6-diaminopimelate synthetase, EC 6.3.2.13
   meso-2,6-Diaminoheptanedioate + ATP + UDP-N-acetylmuramoyl-L-alanyl-D-glutamate => ADP + H+ + phosphate + UDP-N-acetylmuramoyl-L-alanyl-D-gamma-glutamyl-meso-2,6-diaminopimelate  (cytosol)
   Genes: Eggerthella_lenta_ATCC25559.CDS.1455_CDS or Eggerthella_lenta_ATCC25559.CDS.1455

41. UDP-N-acetylmuramoyl-L-alanyl-D-glutamyl-meso-2,6-diaminopimeloyl-D-alanyl-D-alanine synthetase, EC 6.3.2.10
   D-Alanyl-D-alanine + ATP + UDP-N-acetylmuramoyl-L-alanyl-D-gamma-glutamyl-meso-2,6-diaminopimelate => ADP + H+ + phosphate + UDP-N-acetylmuramoyl-L-alanyl-D-glutamyl-meso-2,6-diaminopimeloyl-D-alanyl-D-alanine  (cytosol)

42. Undecaprenyl diphosphate synthase, EC 2.5.1, 2.5.1.31, 2.5.1.
   Farnesyl diphosphate + 8 Isopentenyl diphosphate => 8 Diphosphate + Undecaprenyl diphosphate  (cytosol)
   Genes: Eggerthella_lenta_ATCC25559.CDS.1926_CDS or Eggerthella_lenta_ATCC25559.CDS.1926

Genes: Eggerthella_lenta_ATCC25559.CDS.9_CDS, Eggerthella_lenta_ATCC25559.CDS.9, Eggerthella_lenta_ATCC25559.CDS.8, Eggerthella_lenta_ATCC25559.CDS.8_CDS, Eggerthella_lenta_ATCC25559.CDS.7, Eggerthella_lenta_ATCC25559.CDS.7_CDS, Eggerthella_lenta_ATCC25559.CDS.10, Eggerthella_lenta_ATCC25559.CDS.10_CDS, Eggerthella_lenta_ATCC25559.CDS.2893, Eggerthella_lenta_ATCC25559.CDS.2893_CDS, Eggerthella_lenta_ATCC25559.CDS.1457, Eggerthella_lenta_ATCC25559.CDS.1457_CDS, Eggerthella_lenta_ATCC25559.CDS.2322, Eggerthella_lenta_ATCC25559.CDS.2322_CDS, Eggerthella_lenta_ATCC25559.CDS.2165_CDS, Eggerthella_lenta_ATCC25559.CDS.2165, Eggerthella_lenta_ATCC25559.CDS.1692_CDS, Eggerthella_lenta_ATCC25559.CDS.1692, Eggerthella_lenta_ATCC25559.CDS.409, Eggerthella_lenta_ATCC25559.CDS.409_CDS, Eggerthella_lenta_ATCC25559.CDS.378_CDS, Eggerthella_lenta_ATCC25559.CDS.378, Eggerthella_lenta_ATCC25559.CDS.1995, Eggerthella_lenta_ATCC25559.CDS.1971_CDS, Eggerthella_lenta_ATCC25559.CDS.1971, Eggerthella_lenta_ATCC25559.CDS.1995_CDS, Eggerthella_lenta_ATCC25559.CDS.1769, Eggerthella_lenta_ATCC25559.CDS.1769_CDS, Eggerthella_lenta_ATCC25559.CDS.2766_CDS, Eggerthella_lenta_ATCC25559.CDS.1325, Eggerthella_lenta_ATCC25559.CDS.2766, Eggerthella_lenta_ATCC25559.CDS.1325_CDS, Eggerthella_lenta_ATCC25559.CDS.1720_CDS, Eggerthella_lenta_ATCC25559.CDS.1720, Eggerthella_lenta_ATCC25559.CDS.1724, Eggerthella_lenta_ATCC25559.CDS.1724_CDS, Eggerthella_lenta_ATCC25559.CDS.2391_CDS, Eggerthella_lenta_ATCC25559.CDS.2391, Eggerthella_lenta_ATCC25559.CDS.1455_CDS, Eggerthella_lenta_ATCC25559.CDS.1455, Eggerthella_lenta_ATCC25559.CDS.1460, Eggerthella_lenta_ATCC25559.CDS.1460_CDS, Eggerthella_lenta_ATCC25559.CDS.1458_CDS, Eggerthella_lenta_ATCC25559.CDS.1458, Eggerthella_lenta_ATCC25559.CDS.1461, Eggerthella_lenta_ATCC25559.CDS.1461_CDS, Eggerthella_lenta_ATCC25559.CDS.486, Eggerthella_lenta_ATCC25559.CDS.486_CDS, Eggerthella_lenta_ATCC25559.CDS.1462_CDS, Eggerthella_lenta_ATCC25559.CDS.1462, Eggerthella_lenta_ATCC25559.CDS.636_CDS, Eggerthella_lenta_ATCC25559.CDS.636, Eggerthella_lenta_ATCC25559.CDS.1926_CDS, Eggerthella_lenta_ATCC25559.CDS.1926

Subsystem: Cell wall biosynthesis